A KEGG organism pathway
Organism: Lactobacillus acidophilus FSI4 (Prokaryotes > Bacteria > Bacilli > Lactobacillus)
The steps and any description are KEGG's general ones. This genome's genes are matched to them by orthology.

Reaction sequence 1
(1) Acetyl-CoA <=> Acetyl phosphate. Acetyl-CoA + Orthophosphate <=> CoA + Acetyl phosphate (R00230, EC 2.3.1.8). Catalysed by phosphate acetyltransferase: eutD (SD55_0727).
(2) Acetyl phosphate <=> Acetate. ATP + Acetate <=> ADP + Acetyl phosphate (R00315, EC 2.7.2.1). Catalysed by acetate kinase: ackA1 (SD55_0490), ackB1 (SD55_0759), ackB2 (SD55_1468), ackA2 (SD55_1865).

Further reactions
* Fumarate <=> (S)-Malate. (S)-Malate <=> Fumarate + H2O (R01082, EC 4.2.1.2). Catalysed by fumarate hydratase, class II: fumC (SD55_0928).
* Acetoacetyl-CoA => Acetyl-CoA. 2 Acetyl-CoA <=> CoA + Acetoacetyl-CoA (R00238, EC 2.3.1.9). Catalysed by acetyl-CoA C-acetyltransferase: thil (SD55_0650).
* Phosphoenolpyruvate => Oxaloacetate. Orthophosphate + Oxaloacetate <=> H2O + Phosphoenolpyruvate + CO2 (R00345, EC 4.1.1.31). Catalysed by phosphoenolpyruvate carboxylase: SD55_1101.
* Formate + Tetrahydrofolate => 10-Formyltetrahydrofolate. Tetrahydrofolate + Formate + ATP <=> ADP + Orthophosphate + 10-Formyltetrahydrofolate (R00943, EC 6.3.4.3). Catalysed by formate--tetrahydrofolate ligase: purU (SD55_1156), SD55_1565.
* 10-Formyltetrahydrofolate => 5,10-Methenyltetrahydrofolate. 5,10-Methenyltetrahydrofolate + H2O <=> 10-Formyltetrahydrofolate + H+ (R01655, EC 3.5.4.9). Catalysed by methylenetetrahydrofolate dehydrogenase (NADP+) / methenyltetrahydrofolate cyclohydrolase: folD (SD55_1321).
* 5,10-Methenyltetrahydrofolate => 5,10-Methylenetetrahydrofolate. 5,10-Methylenetetrahydrofolate + NADP+ <=> 5,10-Methenyltetrahydrofolate + NADPH (R01220, EC 1.5.1.5). Catalysed by methylenetetrahydrofolate dehydrogenase (NADP+) / methenyltetrahydrofolate cyclohydrolase: folD.

The pathway described above: Carbon fixation pathways in prokaryotes - Lactobacillus acidophilus FSI4
KEGG pathway laf00720
Class: Metabolism > Energy metabolism

Modules complete in this genome
* Phosphate acetyltransferase-acetate kinase pathway, acetyl-CoA => acetate (M00579)
